One subsystem of 253.52 (emmamglass/ProbioticsAndWomensHealth), a genome-scale metabolic model of Chryseobacterium indologenes: 6 reactions and 11 genes.
The model file names no subsystems; reactions are grouped by the subsystem or pathway that their identifiers have in BiGG, VMH, KEGG or MetaCyc, so a group may be only a fragment of its pathway.
Gene identifiers with a prefix, such as hoh:Hoch_2460, appear to be sequence matches in KEGG and can belong to other species.

- Alkanesulfonate + FMNH2 + O2 <-> H2O + FMN + Sulfite + RCHO in the cytosol. alkanesulfonate, reduced-FMN:oxygen oxidoreductase (EC 1.14.14.5), encoded by hoh:Hoch_2460 or pam:PANA_1376.
- 3-phosphoadenylylsulfate + trdrd <-> Adenosine 3-5-bisphosphate + H+ + Sulfite + trdox in the cytosol. Phosphoadenylyl-Sulfate Reductase (Thioredoxin) (EC 1.8.4.8), encoded by cio:CEQ15_06980.
- HCN + H2S2O3 <-> Thiocyanate + H+ + Sulfite in the cytosol. thiosulfate:cyanide sulfurtranserase (EC 2.8.1.1), encoded by echi:FKX85_15520 or cio:CEQ15_18610 or salg:BS332_07535.
- Decylubiquinone + 2 H2S2O3 <-> Decylubiquinol + Tetrathionate in the cytosol. thiosulfate:6-decylubiquinone oxidoreductase (EC 1.8.5.2), encoded by sis:LS215_0852 or cjt:EG359_19725 or aev:EI546_12000 or fop:FNB79_16295.
- 3-phosphoadenylylsulfate + H2O -> APS + Phosphate in the cytosol. 3'-Phospho-5'-Adenylyl Sulfate 3'-Phosphohydrolase (EC 3.1.3.7), encoded by cio:CEQ15_16015.
- H2O + Homocysteine -> NH3 + H+ + 2-Oxobutyrate + H2S in the cytosol. L-Homocysteine Hydrogen-Sulfide-Lyase (Deaminating; 2-Oxobutanoate-Forming) (EC 4.4.1.2), no gene assigned.

Subsystem: Sulfur metabolism